One subsystem of 166 (SBRG/bigg_models), a genome-scale metabolic model of an organism or community that the file does not name: 37 reactions and 28 genes.

- two disacharide linked murein units, tripeptide crosslinked tetrapeptide (A2pm->D-ala) (middle of chain) + H2O → two linked disacharide tetrapeptide and tripeptide murein units (uncrosslinked, middle of chain) in the periplasm. Murein D,D-endopeptidase (murein3px4p) (periplasm), encoded by UM146_00470 or UM146_05170 or UM146_06115.
- two linked disacharide tetrapeptide and tripeptide murein units (uncrosslinked, middle of chain) → N-Acetyl-D-glucosamine(anhydrous)N-Acetylmuramyl-tetrapeptide + N-Acetyl-D-glucosamine(anhydrous)N-Acetylmuramyl-tripeptide in the periplasm. Murein lytic transglycosylase (murein4p3p) (periplasm), encoded by UM146_11120 or UM146_03930 or UM146_01695 or UM146_22730 or UM146_02500 or UM146_03085.
- H2O + N-Acetyl-D-glucosamine(anhydrous)N-Acetylmuramyl-tripeptide → L-alanine-D-glutamate-meso-2,6-diaminoheptanedioate + N-Acetyl-D-glucosamine(anhydrous)N-Acetylmuramic acid in the periplasm. N-Acetyl-D-glucosamine(anhydrous)N-Acetylmuramyl-tripeptide amidase (periplasm), encoded by UM146_04455 or UM146_02340 or UM146_21080.
- L-alanine-D-glutamate-meso-2,6-diaminoheptanedioate [periplasm] + H2O [cytosol] + ATP [cytosol] → H+ [cytosol] + ADP [cytosol] + L-alanine-D-glutamate-meso-2,6-diaminoheptanedioate [cytosol] + Phosphate [cytosol]. Tripeptide (LalaDgluMdap) transport via ABC system (periplasm), encoded by UM146_10125 and UM146_10850 and UM146_10845 and UM146_10840 and UM146_10835.
- H2O + L-alanine-D-glutamate-meso-2,6-diaminoheptanedioate → meso-2,6-Diaminoheptanedioate + L-alanine-D-glutamate in the cytosol. L-alanyl-gamma-D-glutamyl-meso-diaminopimelate hydrolase, encoded by UM146_10145.
- L-alanine-D-glutamate ⇌ L-alanine-L-glutamate in the cytosol. L-alanyl-gamma-glutamate epimerase (EC 5.1.1.20), encoded by UM146_10150.
- L-alanine-L-glutamate + H2O → L-Alanine + L-Glutamate in the cytosol. L-alanyl-gamma-L-glutamate peptidase (EC 3.4.13.18), encoded by UM146_16030.
- ATP + UDP-N-acetylmuramate + L-alanine-D-glutamate-meso-2,6-diaminoheptanedioate → H+ + UDP-N-acetylmuramoyl-L-alanyl-D-gamma-glutamyl-meso-2,6-diaminopimelate + Phosphate + ADP in the cytosol. UDP-N-acetylmuramate:L-alanyl-gamma-D-glutamyl-meso-diaminopimelate ligase, encoded by UM146_21425.
- N-Acetyl-D-glucosamine(anhydrous)N-Acetylmuramic acid [periplasm] + H+ [periplasm] → H+ [cytosol] + N-Acetyl-D-glucosamine(anhydrous)N-Acetylmuramic acid [cytosol]. GlcNAc-anhMurNAc transport in via proton symport (periplasm), encoded by UM146_15195.
- N-Acetyl-D-glucosamine(anhydrous)N-Acetylmuramic acid + H2O → N-Acetyl-D-glucosamine + 1,6-anhydrous-N-Acetylmuramate in the cytosol. N-Acetyl-D-glucosamine(anhydrous)N-Acetylmuramyl beta -1,4-N-acetylglucosaminidase, encoded by UM146_11790.
- N-Acetyl-D-glucosamine + ATP → H+ + ADP + N-Acetyl-D-glucosamine 6-phosphate in the cytosol. N-acetylglucosamine kinase (EC 2.7.1.59), encoded by UM146_11725.
- H2O + 1,6-anhydrous-N-Acetylmuramate + ATP → H+ + N-acetylmuramate 6-phosphate + ADP in the cytosol. 1,6-anhydrous-N-Acetylmuramate kinase, encoded by UM146_08950.
- N-Acetyl-D-glucosamine(anhydrous)N-Acetylmuramyl-tripeptide [periplasm] + H+ [periplasm] → H+ [cytosol] + N-Acetyl-D-glucosamine(anhydrous)N-Acetylmuramyl-tripeptide [cytosol]. GlcNAc-anhMurNAc tripeptide transport in via proton symport (periplasm), encoded by UM146_15195.
- H2O + N-Acetyl-D-glucosamine(anhydrous)N-Acetylmuramyl-tripeptide → L-alanine-D-glutamate-meso-2,6-diaminoheptanedioate + N-Acetyl-D-glucosamine(anhydrous)N-Acetylmuramic acid in the cytosol. N-Acetyl-D-glucosamine(anhydrous)N-Acetylmuramyl-tripeptide amidase, encoded by UM146_23330.
- H2O + N-Acetyl-D-glucosamine(anhydrous)N-Acetylmuramyl-tripeptide → 1,6-anhydrous-N-Acetylmuramyl-tripeptide + N-Acetyl-D-glucosamine in the cytosol. N-Acetyl-D-glucosamine(anhydrous)N-Acetylmuramyl-tripeptide beta -1,4-N-acetylglucosaminidase, encoded by UM146_11790.
- H2O + 1,6-anhydrous-N-Acetylmuramyl-tripeptide → L-alanine-D-glutamate-meso-2,6-diaminoheptanedioate + 1,6-anhydrous-N-Acetylmuramate in the cytosol. Anhydrous-N-Acetylmuramyl-tripeptide amidase, encoded by UM146_23330.
- N-Acetyl-D-glucosamine(anhydrous)N-Acetylmuramyl-tetrapeptide + H2O → N-Acetyl-D-glucosamine(anhydrous)N-Acetylmuramic acid + L-alanine-D-glutamate-meso-2,6-diaminoheptanedioate-D-alanine in the periplasm. N-Acetyl-D-glucosamine(anhydrous)N-Acetylmuramyl-tetrapeptide amidase (periplasm), encoded by UM146_04455 or UM146_02340 or UM146_21080.
- H2O + L-alanine-D-glutamate-meso-2,6-diaminoheptanedioate-D-alanine → L-alanine-D-glutamate-meso-2,6-diaminoheptanedioate + D-Alanine in the periplasm. Tetrapeptide L,D-carboxypeptidase (periplasm), no gene assigned.
- L-alanine-D-glutamate-meso-2,6-diaminoheptanedioate-D-alanine [periplasm] + H2O [cytosol] + ATP [cytosol] → H+ [cytosol] + Phosphate [cytosol] + L-alanine-D-glutamate-meso-2,6-diaminoheptanedioate-D-alanine [cytosol] + ADP [cytosol]. Tetrapeptide (LalaDgluMdapDala) transport via ABC system (periplasm), encoded by UM146_10855 and UM146_10850 and UM146_10845 and UM146_10840 and UM146_10835.
- H2O + L-alanine-D-glutamate-meso-2,6-diaminoheptanedioate-D-alanine → L-alanine-D-glutamate-meso-2,6-diaminoheptanedioate + D-Alanine in the cytosol. Tetrapeptide L,D-carboxypeptidase, encoded by UM146_11125.
- UDP-N-acetylmuramate + L-alanine-D-glutamate-meso-2,6-diaminoheptanedioate-D-alanine + ATP → H+ + ADP + Phosphate + UDP-N-acetylmuramoyl-L-alanyl-D-gamma-glutamyl-meso-2,6-diaminopimelate-D-alanine in the cytosol. UDP-N-acetylmuramate:L-alanyl-gamma-D-glutamyl-meso-diaminopimelate-D-alanine ligase, encoded by UM146_21425.
- H2O + UDP-N-acetylmuramoyl-L-alanyl-D-gamma-glutamyl-meso-2,6-diaminopimelate-D-alanine → UDP-N-acetylmuramoyl-L-alanyl-D-gamma-glutamyl-meso-2,6-diaminopimelate + D-Alanine in the cytosol. UDP-N-acetylmuramoyl-L-alanyl-D-gamma-glutamyl-meso-2,6-diaminopimelate-D-alanine L,D-carboxypeptidase, encoded by UM146_11125.
- H2O + N-Acetyl-D-glucosamine(anhydrous)N-Acetylmuramyl-tetrapeptide → N-Acetyl-D-glucosamine(anhydrous)N-Acetylmuramyl-tripeptide + D-Alanine in the periplasm. N-Acetyl-D-glucosamine(anhydrous)N-Acetylmuramyl-tetrapeptide L,D-carboxypeptidase (periplasmic), no gene assigned.
- N-Acetyl-D-glucosamine(anhydrous)N-Acetylmuramyl-tetrapeptide [periplasm] + H+ [periplasm] → N-Acetyl-D-glucosamine(anhydrous)N-Acetylmuramyl-tetrapeptide [cytosol] + H+ [cytosol]. GlcNAc-anhMurNAc tetrapeptide transport in via proton symport (periplasm), encoded by UM146_15195.
- H2O + N-Acetyl-D-glucosamine(anhydrous)N-Acetylmuramyl-tetrapeptide → N-Acetyl-D-glucosamine(anhydrous)N-Acetylmuramic acid + L-alanine-D-glutamate-meso-2,6-diaminoheptanedioate-D-alanine in the cytosol. N-Acetyl-D-glucosamine(anhydrous)N-Acetylmuramyl-tetrapeptide amidase, encoded by UM146_23330.
- H2O + N-Acetyl-D-glucosamine(anhydrous)N-Acetylmuramyl-tetrapeptide → N-Acetyl-D-glucosamine(anhydrous)N-Acetylmuramyl-tripeptide + D-Alanine in the cytosol. N-Acetyl-D-glucosamine(anhydrous)N-Acetylmuramyl-tetrapeptide L,D-carboxypeptidase, encoded by UM146_11125.
- H2O + N-Acetyl-D-glucosamine(anhydrous)N-Acetylmuramyl-tetrapeptide → 1,6-anhydrous-N-Acetylmuramyl-tetrapeptide + N-Acetyl-D-glucosamine in the cytosol. N-Acetyl-D-glucosamine(anhydrous)N-Acetylmuramyl-tetrapeptide beta -1,4-N-acetylglucosaminidase, encoded by UM146_11790.
- 1,6-anhydrous-N-Acetylmuramyl-tetrapeptide + H2O → 1,6-anhydrous-N-Acetylmuramate + L-alanine-D-glutamate-meso-2,6-diaminoheptanedioate-D-alanine in the cytosol. Anhydrous-N-Acetylmuramyl-tetrapeptide amidase, encoded by UM146_23330.
- 1,6-anhydrous-N-Acetylmuramyl-tetrapeptide + H2O → 1,6-anhydrous-N-Acetylmuramyl-tripeptide + D-Alanine in the cytosol. Anhydrous-N-Acetylmuramyl-tetrapeptide L,D-carboxypeptidase, encoded by UM146_11125.
- two disacharide linked murein units, pentapeptide crosslinked tetrapeptide (A2pm->D-ala) (middle of chain) + H2O → two linked disacharide pentapeptide and tetrapeptide murein units (uncrosslinked, middle of chain) in the periplasm. Murein D,D-endopeptidase (murein5px4p) (periplasm), encoded by UM146_00470 or UM146_05170 or UM146_06115.
- three disacharide linked murein units (tetrapeptide crosslinked tetrapeptide (A2pm->D-ala) & tetrapeptide corsslinked tetrapeptide (A2pm->D-ala)) (middle of chain) + H2O → three disacharide linked murein units (tetrapeptide crosslinked tetrapeptide (A2pm->D-ala), one uncrosslinked tetrapaptide) (middle of chain) in the periplasm. Murein D,D-endopeptidase (murein4px4px4p) (periplasm), encoded by UM146_00470 or UM146_05170 or UM146_06115.
- three disacharide linked murein units (tetrapeptide crosslinked tetrapeptide (A2pm->D-ala), one uncrosslinked tetrapaptide) (middle of chain) → N-Acetyl-D-glucosamine(anhydrous)N-Acetylmuramyl-tetrapeptide + two disacharide linked murein units, tetrapeptide corsslinked tetrapeptide (A2pm->D-ala) (middle of chain) in the periplasm. Murein lytic transglycosylase (murein4px4p4p) (periplasm), encoded by UM146_03085 or UM146_11120 or UM146_01695 or UM146_03930 or UM146_22730 or UM146_02500.
- two disacharide linked murein units, tetrapeptide corsslinked tetrapeptide (A2pm->D-ala) (middle of chain) + H2O → two linked disacharide tetrapeptide murein units (uncrosslinked, middle of chain) in the periplasm. Murein D,D-endopeptidase (murein4px4p) (periplasm), encoded by UM146_00470 or UM146_05170 or UM146_06115.
- two linked disacharide tetrapeptide murein units (uncrosslinked, middle of chain) → 2 N-Acetyl-D-glucosamine(anhydrous)N-Acetylmuramyl-tetrapeptide in the periplasm. Murein lytic transglycosylase (murein4p4p) (periplasm), encoded by UM146_03930 or UM146_01695 or UM146_22730 or UM146_02500 or UM146_03085 or UM146_11120.
- H2O + two disacharide linked murein units, tripeptide crosslinked tripeptide (A2pm->A2pm) (middle of chain) → two linked disacharide tripeptide murein units (uncrosslinked, middle of chain) in the periplasm. Murein L,D-endopeptidase (murein3px3p) (periplasm), no gene assigned.
- two linked disacharide tripeptide murein units (uncrosslinked, middle of chain) → 2 N-Acetyl-D-glucosamine(anhydrous)N-Acetylmuramyl-tripeptide in the periplasm. Murein lytic transglycosylase (murein3p3p) (periplasm), encoded by UM146_11120 or UM146_01695 or UM146_03930 or UM146_22730 or UM146_02500 or UM146_03085.
- H2O + two disacharide linked murein units, pentapeptide corsslinked tripeptide (A2pm->A2pm) (middle of chain) → two linked disacharide pentapeptide and tripeptide murein units (uncrosslinked, middle of chain) in the periplasm. Murein L,D-endopeptidase (murein5px3p) (periplasm), no gene assigned.

Subsystem: Murein Recycling